# Biosynthesis of secondary metabolites - Maribellus comscasis (part 1 of 2)
KEGG pathway mcos01110
Organism: Maribellus comscasis (Prokaryotes > Bacteria > Bacteroidota > Maribellus)
Projected from a reference pathway through KEGG orthologs, so not all of it need apply to this organism.
Class: Pathway map

Heme biosynthesis, plants and bacteria, glutamate => heme (module M00121, complete in this genome):
1. L-Glutamate <=> L-Glutamyl-tRNA(Glu). tRNA(Glu) + L-Glutamate + ATP <=> L-Glutamyl-tRNA(Glu) + Diphosphate + AMP (R05578, EC 6.1.1.17). Catalysed by glutamyl-tRNA synthetase: GM418_13360.
2. L-Glutamyl-tRNA(Glu) <=> (S)-4-Amino-5-oxopentanoate. L-Glutamyl-tRNA(Glu) + NADPH + H+ <=> (S)-4-Amino-5-oxopentanoate + tRNA(Glu) + NADP+ (R04109, EC 1.2.1.70). Catalysed by glutamyl-tRNA reductase: GM418_11140.
3. (S)-4-Amino-5-oxopentanoate <=> 5-Aminolevulinate. 5-Aminolevulinate <=> (S)-4-Amino-5-oxopentanoate (R02272, EC 5.4.3.8). Catalysed by glutamate-1-semialdehyde 2,1-aminomutase: hemL (GM418_11120).
4. 5-Aminolevulinate <=> Porphobilinogen. 2 5-Aminolevulinate <=> Porphobilinogen + 2 H2O (R00036, EC 4.2.1.24). Catalysed by porphobilinogen synthase: hemB (GM418_11125).
5. Porphobilinogen <=> Hydroxymethylbilane. 4 Porphobilinogen + H2O <=> Hydroxymethylbilane + 4 Ammonia (R00084, EC 2.5.1.61). Catalysed by hydroxymethylbilane synthase: hemC (GM418_11135).
6. Hydroxymethylbilane <=> Uroporphyrinogen III. Hydroxymethylbilane <=> Uroporphyrinogen III + H2O (R03165, EC 4.2.1.75). Catalysed by uroporphyrinogen-III synthase: GM418_11130, GM418_11995.
7. Uroporphyrinogen III <=> Coproporphyrinogen III. Uroporphyrinogen III <=> Coproporphyrinogen III + 4 CO2 (R03197, EC 4.1.1.37). Catalysed by uroporphyrinogen decarboxylase: GM418_07250, GM418_11115, GM418_11545, GM418_30485, GM418_31260.
8. Coproporphyrinogen III <=> Protoporphyrinogen IX. Coproporphyrinogen III + Oxygen <=> Protoporphyrinogen IX + 2 CO2 + 2 H2O (R03220, EC 1.3.3.3). Catalysed by coproporphyrinogen III oxidase: hemF (GM418_11105). Alternatively: Coproporphyrinogen III + 2 S-Adenosyl-L-methionine <=> Protoporphyrinogen IX + 2 CO2 + 2 L-Methionine + 2 5'-Deoxyadenosine (R06895, EC 1.3.98.3). Catalysed by oxygen-independent coproporphyrinogen III oxidase: hemN (GM418_11085).
9. Protoporphyrinogen IX <=> Protoporphyrin. Protoporphyrinogen IX + 3 Oxygen <=> Protoporphyrin + 3 Hydrogen peroxide (R03222, EC 1.3.3.4). Catalysed by protoporphyrinogen/coproporphyrinogen III oxidase: hemG (GM418_11080). Alternatively: Protoporphyrinogen IX + 3 Quinone <=> Protoporphyrin + 3 Hydroquinone (R09489, EC 1.3.5.3). Catalysed by menaquinone-dependent protoporphyrinogen oxidase: GM418_09360.
10. Protoporphyrin <=> Heme. Protoporphyrin + Fe2+ <=> Heme + 2 H+ (R00310, EC 4.98.1.1). Catalysed by protoporphyrin/coproporphyrin ferrochelatase: GM418_11075.

Valine/isoleucine biosynthesis, pyruvate => valine / 2-oxobutanoate => isoleucine (module M00019, complete in this genome):
1. Pyruvate <=> (S)-2-Acetolactate. (S)-2-Acetolactate + CO2 <=> 2 Pyruvate (R00226, EC 2.2.1.6). Catalysed by acetolactate synthase I/II/III large subunit: ilvB (GM418_01460), GM418_15960; acetolactate synthase I/III small subunit: ilvN (GM418_01465).
2. (S)-2-Acetolactate <=> 3-Hydroxy-3-methyl-2-oxobutanoic acid (R05071, EC 1.1.1.86). Catalysed by ketol-acid reductoisomerase: ilvC (GM418_01470).
3. 3-Hydroxy-3-methyl-2-oxobutanoic acid <=> (R)-2,3-Dihydroxy-3-methylbutanoate. (R)-2,3-Dihydroxy-3-methylbutanoate + NADP+ <=> 3-Hydroxy-3-methyl-2-oxobutanoic acid + NADPH + H+ (R04440, EC 1.1.1.86). Catalysed by ketol-acid reductoisomerase: ilvC.
Alternative to steps 2-3: (S)-2-Acetolactate => (R)-2,3-Dihydroxy-3-methylbutanoate. (R)-2,3-Dihydroxy-3-methylbutanoate + NADP+ <=> (S)-2-Acetolactate + NADPH + H+ (R04439, EC 1.1.1.86). Catalysed by ketol-acid reductoisomerase: ilvC.
4. (R)-2,3-Dihydroxy-3-methylbutanoate <=> 3-Methyl-2-oxobutanoic acid. (R)-2,3-Dihydroxy-3-methylbutanoate <=> 3-Methyl-2-oxobutanoic acid + H2O (R04441, EC 4.2.1.9). Catalysed by dihydroxy-acid dehydratase: ilvD (GM418_01455).
5. 3-Methyl-2-oxobutanoic acid <=> L-Valine. L-Valine + 2-Oxoglutarate <=> 3-Methyl-2-oxobutanoic acid + L-Glutamate (R01214, EC 2.6.1.42). Catalysed by branched-chain amino acid aminotransferase: GM418_11265, GM418_17525, GM418_24830, GM418_25110.
6. New starting compound: 2-Oxobutanoate <=> (S)-2-Aceto-2-hydroxybutanoate. Pyruvate + 2-Oxobutanoate <=> (S)-2-Aceto-2-hydroxybutanoate + CO2 (R08648, EC 2.2.1.6). Catalysed by acetolactate synthase I/II/III large subunit: ilvB, GM418_15960; acetolactate synthase I/III small subunit: ilvN.
7. (S)-2-Aceto-2-hydroxybutanoate <=> (R)-3-Hydroxy-3-methyl-2-oxopentanoate (R05069, EC 1.1.1.86). Catalysed by ketol-acid reductoisomerase: ilvC.
8. (R)-3-Hydroxy-3-methyl-2-oxopentanoate <=> (R)-2,3-Dihydroxy-3-methylpentanoate. (R)-2,3-Dihydroxy-3-methylpentanoate + NADP+ <=> (R)-3-Hydroxy-3-methyl-2-oxopentanoate + NADPH + H+ (R05068, EC 1.1.1.86). Catalysed by ketol-acid reductoisomerase: ilvC.
9. (R)-2,3-Dihydroxy-3-methylpentanoate <=> (S)-3-Methyl-2-oxopentanoic acid. (R)-2,3-Dihydroxy-3-methylpentanoate <=> (S)-3-Methyl-2-oxopentanoic acid + H2O (R05070, EC 4.2.1.9). Catalysed by dihydroxy-acid dehydratase: ilvD.
10. (S)-3-Methyl-2-oxopentanoic acid <=> L-Isoleucine. L-Isoleucine + 2-Oxoglutarate <=> (S)-3-Methyl-2-oxopentanoic acid + L-Glutamate (R02199, EC 2.6.1.42). Catalysed by branched-chain amino acid aminotransferase: GM418_11265, GM418_17525, GM418_24830, GM418_25110.

Histidine biosynthesis, PRPP => histidine (module M00026, complete in this genome):
1. 5-Phospho-alpha-D-ribose 1-diphosphate <=> 1-(5-Phospho-D-ribosyl)-ATP. 1-(5-Phospho-D-ribosyl)-ATP + Diphosphate <=> ATP + 5-Phospho-alpha-D-ribose 1-diphosphate (R01071, EC 2.4.2.17). Catalysed by ATP phosphoribosyltransferase: GM418_24030.
2. 1-(5-Phospho-D-ribosyl)-ATP <=> Phosphoribosyl-AMP. 1-(5-Phospho-D-ribosyl)-ATP + H2O <=> Phosphoribosyl-AMP + Diphosphate (R04035, EC 3.6.1.31). Catalysed by phosphoribosyl-AMP cyclohydrolase / phosphoribosyl-ATP pyrophosphohydrolase: GM418_17290.
3. Phosphoribosyl-AMP <=> 5-(5-Phospho-D-ribosylaminoformimino)-1-(5-phosphoribosyl)-imidazole-4-carboxamide. Phosphoribosyl-AMP + H2O <=> 5-(5-Phospho-D-ribosylaminoformimino)-1-(5-phosphoribosyl)-imidazole-4-carboxamide (R04037, EC 3.5.4.19). Catalysed by phosphoribosyl-AMP cyclohydrolase / phosphoribosyl-ATP pyrophosphohydrolase: GM418_17290.
4. 5-(5-Phospho-D-ribosylaminoformimino)-1-(5-phosphoribosyl)-imidazole-4-carboxamide <=> N-(5'-Phospho-D-1'-ribulosylformimino)-5-amino-1-(5''-phospho-D-ribosyl)-4-imidazolecarboxamide (R04640, EC 5.3.1.16). Catalysed by phosphoribosylformimino-5-aminoimidazole carboxamide ribotide isomerase: hisA (GM418_17280).
5. N-(5'-Phospho-D-1'-ribulosylformimino)-5-amino-1-(5''-phospho-D-ribosyl)-4-imidazolecarboxamide <=> D-erythro-1-(Imidazol-4-yl)glycerol 3-phosphate. N-(5'-Phospho-D-1'-ribulosylformimino)-5-amino-1-(5''-phospho-D-ribosyl)-4-imidazolecarboxamide + L-Glutamine <=> D-erythro-1-(Imidazol-4-yl)glycerol 3-phosphate + 1-(5'-Phosphoribosyl)-5-amino-4-imidazolecarboxamide + L-Glutamate (R04558, EC 4.3.2.10). Catalysed by imidazole glycerol-phosphate synthase subunit HisF: hisF (GM418_17285); imidazole glycerol-phosphate synthase subunit HisH: hisH (GM418_23995).
6. D-erythro-1-(Imidazol-4-yl)glycerol 3-phosphate <=> 3-(Imidazol-4-yl)-2-oxopropyl phosphate. D-erythro-1-(Imidazol-4-yl)glycerol 3-phosphate <=> 3-(Imidazol-4-yl)-2-oxopropyl phosphate + H2O (R03457, EC 4.2.1.19). Catalysed by imidazoleglycerol-phosphate dehydratase / histidinol-phosphatase: hisB (GM418_24015).
7. 3-(Imidazol-4-yl)-2-oxopropyl phosphate <=> L-Histidinol phosphate. L-Histidinol phosphate + 2-Oxoglutarate <=> 3-(Imidazol-4-yl)-2-oxopropyl phosphate + L-Glutamate (R03243, EC 2.6.1.9). Catalysed by histidinol-phosphate aminotransferase: hisC (GM418_24020).
8. L-Histidinol phosphate <=> L-Histidinol. L-Histidinol phosphate + H2O <=> L-Histidinol + Orthophosphate (R03013, EC 3.1.3.15). Catalysed by imidazoleglycerol-phosphate dehydratase / histidinol-phosphatase: hisB.
9. L-Histidinol <=> L-Histidinal. L-Histidinol + NAD+ <=> L-Histidinal + NADH + H+ (R03012, EC 1.1.1.23). Catalysed by histidinol dehydrogenase: hisD (GM418_24025).
10. L-Histidinal <=> L-Histidine. L-Histidinal + H2O + NAD+ <=> L-Histidine + NADH + H+ (R01163, EC 1.1.1.23). Catalysed by histidinol dehydrogenase: hisD.

C5 isoprenoid biosynthesis, non-mevalonate pathway (module M00096, complete in this genome):
1. D-Glyceraldehyde 3-phosphate + Pyruvate <=> 1-Deoxy-D-xylulose 5-phosphate. Pyruvate + D-Glyceraldehyde 3-phosphate <=> 1-Deoxy-D-xylulose 5-phosphate + CO2 (R05636, EC 2.2.1.7). Catalysed by 1-deoxy-D-xylulose-5-phosphate synthase: GM418_12420.
2. 1-Deoxy-D-xylulose 5-phosphate <=> 2-C-Methyl-D-erythritol 4-phosphate. 2-C-Methyl-D-erythritol 4-phosphate + NADP+ <=> 1-Deoxy-D-xylulose 5-phosphate + NADPH + H+ (R05688, EC 1.1.1.267). Catalysed by 1-deoxy-D-xylulose-5-phosphate reductoisomerase: GM418_14040.
3. 2-C-Methyl-D-erythritol 4-phosphate <=> 4-(Cytidine 5'-diphospho)-2-C-methyl-D-erythritol. 2-C-Methyl-D-erythritol 4-phosphate + CTP <=> 4-(Cytidine 5'-diphospho)-2-C-methyl-D-erythritol + Diphosphate (R05633, EC 2.7.7.60). Catalysed by 2-C-methyl-D-erythritol 4-phosphate cytidylyltransferase: GM418_12570.
4. 4-(Cytidine 5'-diphospho)-2-C-methyl-D-erythritol <=> 2-Phospho-4-(cytidine 5'-diphospho)-2-C-methyl-D-erythritol. 4-(Cytidine 5'-diphospho)-2-C-methyl-D-erythritol + ATP <=> 2-Phospho-4-(cytidine 5'-diphospho)-2-C-methyl-D-erythritol + ADP (R05634, EC 2.7.1.148). Catalysed by 4-diphosphocytidyl-2-C-methyl-D-erythritol kinase: GM418_16100.
5. 2-Phospho-4-(cytidine 5'-diphospho)-2-C-methyl-D-erythritol <=> 2-C-Methyl-D-erythritol 2,4-cyclodiphosphate. 2-Phospho-4-(cytidine 5'-diphospho)-2-C-methyl-D-erythritol <=> 2-C-Methyl-D-erythritol 2,4-cyclodiphosphate + CMP (R05637, EC 4.6.1.12). Catalysed by 2-C-methyl-D-erythritol 2,4-cyclodiphosphate synthase: GM418_17105.
6. 2-C-Methyl-D-erythritol 2,4-cyclodiphosphate <=> 1-Hydroxy-2-methyl-2-butenyl 4-diphosphate. 2-C-Methyl-D-erythritol 2,4-cyclodiphosphate + 2 Reduced ferredoxin <=> 1-Hydroxy-2-methyl-2-butenyl 4-diphosphate + H2O + 2 Oxidized ferredoxin (R08689, EC 1.17.7.1). Catalysed by (E)-4-hydroxy-3-methylbut-2-enyl-diphosphate synthase: ispG (GM418_09025). Alternatively: 1-Hydroxy-2-methyl-2-butenyl 4-diphosphate + H2O + Oxidized flavodoxin <=> 2-C-Methyl-D-erythritol 2,4-cyclodiphosphate + Reduced flavodoxin (R10859, EC 1.17.7.3). Catalysed by (E)-4-hydroxy-3-methylbut-2-enyl-diphosphate synthase: ispG.
7. 1-Hydroxy-2-methyl-2-butenyl 4-diphosphate <=> Isopentenyl diphosphate. 1-Hydroxy-2-methyl-2-butenyl 4-diphosphate + 2 Reduced ferredoxin + 2 H+ <=> Isopentenyl diphosphate + 2 Oxidized ferredoxin + H2O (R05884, EC 1.17.7.4). Catalysed by 4-hydroxy-3-methylbut-2-en-1-yl diphosphate reductase: GM418_06400.
8. Isopentenyl diphosphate <=> Dimethylallyl diphosphate (R01123, EC 5.3.3.2). Catalysed by isopentenyl-diphosphate Delta-isomerase: GM418_01710.

Lysine biosynthesis, DAP aminotransferase pathway, aspartate => lysine (module M00527, complete in this genome):
1. L-Aspartate <=> 4-Phospho-L-aspartate. ATP + L-Aspartate <=> ADP + 4-Phospho-L-aspartate (R00480, EC 2.7.2.4). Catalysed by aspartate kinase: GM418_14755, GM418_16810; bifunctional aspartokinase / homoserine dehydrogenase 1: thrA (GM418_22685), GM418_27950.
2. 4-Phospho-L-aspartate <=> L-Aspartate 4-semialdehyde. L-Aspartate 4-semialdehyde + Orthophosphate + NADP+ <=> 4-Phospho-L-aspartate + NADPH + H+ (R02291, EC 1.2.1.11). Catalysed by aspartate-semialdehyde dehydrogenase: GM418_14455.
3. L-Aspartate 4-semialdehyde <=> (2S,4S)-4-Hydroxy-2,3,4,5-tetrahydrodipicolinate. L-Aspartate 4-semialdehyde + Pyruvate <=> (2S,4S)-4-Hydroxy-2,3,4,5-tetrahydrodipicolinate + H2O (R10147, EC 4.3.3.7). Catalysed by 4-hydroxy-tetrahydrodipicolinate synthase: GM418_25205.
4. (2S,4S)-4-Hydroxy-2,3,4,5-tetrahydrodipicolinate <=> 2,3,4,5-Tetrahydrodipicolinate. 2,3,4,5-Tetrahydrodipicolinate + NAD+ + H2O <=> (2S,4S)-4-Hydroxy-2,3,4,5-tetrahydrodipicolinate + NADH + H+ (R04198, EC 1.17.1.8). Catalysed by 4-hydroxy-tetrahydrodipicolinate reductase: dapB (GM418_24820). Alternatively: 2,3,4,5-Tetrahydrodipicolinate + NADP+ + H2O <=> (2S,4S)-4-Hydroxy-2,3,4,5-tetrahydrodipicolinate + NADPH + H+ (R04199, EC 1.17.1.8). Catalysed by 4-hydroxy-tetrahydrodipicolinate reductase: dapB.
5. 2,3,4,5-Tetrahydrodipicolinate <=> LL-2,6-Diaminoheptanedioate. LL-2,6-Diaminoheptanedioate + 2-Oxoglutarate <=> 2,3,4,5-Tetrahydrodipicolinate + L-Glutamate + H2O (R07613, EC 2.6.1.83). Catalysed by LL-diaminopimelate aminotransferase: GM418_09530.
6. LL-2,6-Diaminoheptanedioate <=> meso-2,6-Diaminoheptanedioate (R02735, EC 5.1.1.7). Catalysed by diaminopimelate epimerase: GM418_09535.
7. meso-2,6-Diaminoheptanedioate <=> L-Lysine. meso-2,6-Diaminoheptanedioate <=> L-Lysine + CO2 (R00451, EC 4.1.1.20). Catalysed by diaminopimelate decarboxylase: lysA (GM418_09540), GM418_12155.

Tryptophan biosynthesis, chorismate => tryptophan (module M00023, complete in this genome):
1. Chorismate <=> Anthranilate. Chorismate + Ammonia <=> Anthranilate + Pyruvate + H2O (R00985, EC 4.1.3.27). Catalysed by anthranilate synthase component I: GM418_10690; anthranilate synthase component II: GM418_10695. Alternatively: Chorismate + L-Glutamine <=> Anthranilate + Pyruvate + L-Glutamate (R00986, EC 4.1.3.27). Catalysed by anthranilate synthase component I: GM418_10690; anthranilate synthase component II: GM418_10695.
2. Anthranilate <=> N-(5-Phospho-D-ribosyl)anthranilate. N-(5-Phospho-D-ribosyl)anthranilate + Diphosphate <=> Anthranilate + 5-Phospho-alpha-D-ribose 1-diphosphate (R01073, EC 2.4.2.18). Catalysed by anthranilate phosphoribosyltransferase: trpD (GM418_10700).
3. N-(5-Phospho-D-ribosyl)anthranilate <=> 1-(2-Carboxyphenylamino)-1-deoxy-D-ribulose 5-phosphate (R03509, EC 5.3.1.24). Catalysed by phosphoribosylanthranilate isomerase: GM418_10710.
4. 1-(2-Carboxyphenylamino)-1-deoxy-D-ribulose 5-phosphate <=> Indoleglycerol phosphate. 1-(2-Carboxyphenylamino)-1-deoxy-D-ribulose 5-phosphate <=> Indoleglycerol phosphate + CO2 + H2O (R03508, EC 4.1.1.48). Catalysed by indole-3-glycerol phosphate synthase: trpC (GM418_10705).
5. Indoleglycerol phosphate <=> L-Tryptophan. L-Serine + Indoleglycerol phosphate <=> L-Tryptophan + D-Glyceraldehyde 3-phosphate + H2O (R02722, EC 4.2.1.20). Catalysed by tryptophan synthase alpha chain: GM418_10720; tryptophan synthase beta chain: trpB (GM418_10715); tryptophan synthase beta chain: GM418_11630.

Pantothenate biosynthesis, valine/L-aspartate => pantothenate (module M00119, complete in this genome):
1. L-Valine <=> 3-Methyl-2-oxobutanoic acid. Reaction R01214 (GM418_11265, GM418_17525, GM418_24830, GM418_25110), as in step 5 of module M00019.
2. 3-Methyl-2-oxobutanoic acid <=> 2-Dehydropantoate. 5,10-Methylenetetrahydrofolate + 3-Methyl-2-oxobutanoic acid + H2O <=> Tetrahydrofolate + 2-Dehydropantoate (R01226, EC 2.1.2.11). Catalysed by 3-methyl-2-oxobutanoate hydroxymethyltransferase: panB (GM418_22185).
3. 2-Dehydropantoate <=> (R)-Pantoate. (R)-Pantoate + NADP+ <=> 2-Dehydropantoate + NADPH + H+ (R02472, EC 1.1.1.169). Catalysed by 2-dehydropantoate 2-reductase: GM418_19115.
4. New starting compound: L-Aspartate <=> beta-Alanine. L-Aspartate <=> beta-Alanine + CO2 (R00489, EC 4.1.1.11). Catalysed by aspartate 1-decarboxylase: GM418_12270.
5. (R)-Pantoate + beta-Alanine <=> Pantothenate. ATP + (R)-Pantoate + beta-Alanine <=> AMP + Diphosphate + Pantothenate (R02473, EC 6.3.2.1). Catalysed by pantoate--beta-alanine ligase: GM418_12275.

Leucine biosynthesis, 2-oxoisovalerate => 2-oxoisocaproate (module M00432, complete in this genome):
1. 3-Methyl-2-oxobutanoic acid + Acetyl-CoA <=> alpha-Isopropylmalate. alpha-Isopropylmalate + CoA <=> Acetyl-CoA + 3-Methyl-2-oxobutanoic acid + H2O (R01213, EC 2.3.3.13). Catalysed by 2-isopropylmalate synthase: GM418_27785.
2. alpha-Isopropylmalate <=> (2R,3S)-3-Isopropylmalate. alpha-Isopropylmalate <=> 2-Isopropylmaleate + H2O (R03968, EC 4.2.1.33). Catalysed by 3-isopropylmalate/(R)-2-methylmalate dehydratase large subunit: leuC (GM418_27790); 3-isopropylmalate/(R)-2-methylmalate dehydratase small subunit: leuD (GM418_27800). Then: (2R,3S)-3-Isopropylmalate <=> 2-Isopropylmaleate + H2O (R04001, EC 4.2.1.33). Catalysed by 3-isopropylmalate/(R)-2-methylmalate dehydratase large subunit: leuC; 3-isopropylmalate/(R)-2-methylmalate dehydratase small subunit: leuD.
3. (2R,3S)-3-Isopropylmalate => 4-Methyl-2-oxopentanoate. (2R,3S)-3-Isopropylmalate + NAD+ <=> (2S)-2-Isopropyl-3-oxosuccinate + NADH + H+ (R04426, EC 1.1.1.85). Catalysed by 3-isopropylmalate dehydrogenase: leuB (GM418_27810). Then: 4-Methyl-2-oxopentanoate + CO2 <=> (2S)-2-Isopropyl-3-oxosuccinate (R01652). Non-enzymatic.

dTDP-L-Rha biosynthesis, Glc-1P => dTDP-L-Rha (module M00793, complete in this genome):
1. D-Glucose 1-phosphate <=> dTDP-glucose. dTTP + D-Glucose 1-phosphate <=> Diphosphate + dTDP-glucose (R02328, EC 2.7.7.24). Catalysed by glucose-1-phosphate thymidylyltransferase: rfbA (GM418_17800).
2. dTDP-glucose <=> dTDP-4-oxo-6-deoxy-D-glucose. dTDP-glucose <=> dTDP-4-oxo-6-deoxy-D-glucose + H2O (R06513, EC 4.2.1.46). Catalysed by dTDP-glucose 4,6-dehydratase: rfbB (GM418_12675).
3. dTDP-4-oxo-6-deoxy-D-glucose <=> dTDP-4-dehydro-beta-L-rhamnose (R06514, EC 5.1.3.13). Catalysed by dTDP-4-dehydrorhamnose 3,5-epimerase: rfbC (GM418_17805).
4. dTDP-4-dehydro-beta-L-rhamnose <=> dTDP-L-rhamnose. dTDP-L-rhamnose + NADP+ <=> dTDP-4-dehydro-beta-L-rhamnose + NADPH + H+ (R02777, EC 1.1.1.133). Catalysed by dTDP-4-dehydrorhamnose reductase: rfbD (GM418_17810).

C10-C20 isoprenoid biosynthesis, bacteria (module M00364, complete in this genome):
1. Dimethylallyl diphosphate + Isopentenyl diphosphate <=> Geranyl diphosphate. Dimethylallyl diphosphate + Isopentenyl diphosphate <=> Diphosphate + Geranyl diphosphate (R01658, EC 2.5.1.1). Catalysed by geranylgeranyl diphosphate synthase, type II: GM418_12930.
2. Geranyl diphosphate + Isopentenyl diphosphate <=> trans,trans-Farnesyl diphosphate. Geranyl diphosphate + Isopentenyl diphosphate <=> Diphosphate + trans,trans-Farnesyl diphosphate (R02003, EC 2.5.1.10). Catalysed by geranylgeranyl diphosphate synthase, type II: GM418_12930.
3. trans,trans-Farnesyl diphosphate + Isopentenyl diphosphate <=> Geranylgeranyl diphosphate. trans,trans-Farnesyl diphosphate + Isopentenyl diphosphate <=> Diphosphate + Geranylgeranyl diphosphate (R02061, EC 2.5.1.29). Catalysed by geranylgeranyl diphosphate synthase, type II: GM418_12930.

Cysteine biosynthesis, serine => cysteine (module M00021, complete in this genome):
1. L-Serine <=> O-Acetyl-L-serine. L-Serine + Acetyl-CoA <=> O-Acetyl-L-serine + CoA (R00586, EC 2.3.1.30). Catalysed by serine O-acetyltransferase: GM418_24690.
2. O-Acetyl-L-serine + Hydrogen sulfide <=> L-Cysteine. O-Acetyl-L-serine + Hydrogen sulfide <=> L-Cysteine + Acetate (R00897, EC 2.5.1.47). Catalysed by cysteine synthase: cysK (GM418_17205).

Riboflavin biosynthesis, plants and bacteria, GTP => riboflavin/FMN/FAD (module M00125, partly present):
1. GTP <=> 2,5-Diamino-6-(5-phospho-D-ribosylamino)pyrimidin-4(3H)-one. GTP + 4 H2O <=> Formate + 2,5-Diamino-6-(5-phospho-D-ribosylamino)pyrimidin-4(3H)-one + 2 Orthophosphate (R00425, EC 3.5.4.25). Catalysed by 3,4-dihydroxy 2-butanone 4-phosphate synthase / GTP cyclohydrolase II: GM418_17635.
2. 2,5-Diamino-6-(5-phospho-D-ribosylamino)pyrimidin-4(3H)-one <=> 5-Amino-6-(5'-phosphoribosylamino)uracil. 2,5-Diamino-6-(5-phospho-D-ribosylamino)pyrimidin-4(3H)-one + H2O <=> 5-Amino-6-(5'-phosphoribosylamino)uracil + Ammonia (R03459, EC 3.5.4.26). Catalysed by diaminohydroxyphosphoribosylaminopyrimidine deaminase / 5-amino-6-(5-phosphoribosylamino)uracil reductase: ribD (GM418_15030).
3. 5-Amino-6-(5'-phosphoribosylamino)uracil <=> 5-Amino-6-(5'-phospho-D-ribitylamino)uracil. 5-Amino-6-(5'-phospho-D-ribitylamino)uracil + NADP+ <=> 5-Amino-6-(5'-phosphoribosylamino)uracil + NADPH + H+ (R03458, EC 1.1.1.193). Catalysed by diaminohydroxyphosphoribosylaminopyrimidine deaminase / 5-amino-6-(5-phosphoribosylamino)uracil reductase: ribD.
4. 5-Amino-6-(5'-phospho-D-ribitylamino)uracil <=> 5-Amino-6-(1-D-ribitylamino)uracil. Reaction R07280. No gene is listed for this step.
5. New starting compound: D-Ribulose 5-phosphate <=> L-3,4-Dihydroxybutan-2-one 4-phosphate. D-Ribulose 5-phosphate <=> L-3,4-Dihydroxybutan-2-one 4-phosphate + Formate (R07281, EC 4.1.99.12). Catalysed by 3,4-dihydroxy 2-butanone 4-phosphate synthase: ribB (GM418_11155); 3,4-dihydroxy 2-butanone 4-phosphate synthase / GTP cyclohydrolase II: GM418_17635.
6. 5-Amino-6-(1-D-ribitylamino)uracil + L-3,4-Dihydroxybutan-2-one 4-phosphate <=> 6,7-Dimethyl-8-(D-ribityl)lumazine. 5-Amino-6-(1-D-ribitylamino)uracil + L-3,4-Dihydroxybutan-2-one 4-phosphate <=> 6,7-Dimethyl-8-(D-ribityl)lumazine + 2 H2O + Orthophosphate (R04457, EC 2.5.1.78). Catalysed by 6,7-dimethyl-8-ribityllumazine synthase: GM418_25685.
7. 6,7-Dimethyl-8-(D-ribityl)lumazine <=> Riboflavin. 2 6,7-Dimethyl-8-(D-ribityl)lumazine <=> Riboflavin + 5-Amino-6-(1-D-ribitylamino)uracil (R00066, EC 2.5.1.9). Catalysed by riboflavin synthase: GM418_07905.
8. Riboflavin <=> FMN. ATP + Riboflavin <=> ADP + FMN (R00549, EC 2.7.1.26). Catalysed by riboflavin kinase / FMN adenylyltransferase: GM418_15045.
9. FMN <=> FAD. ATP + FMN <=> Diphosphate + FAD (R00161, EC 2.7.7.2). Catalysed by riboflavin kinase / FMN adenylyltransferase: GM418_15045.

Menaquinone biosynthesis, chorismate (+ polyprenyl-PP) => menaquinol (module M00116, partly present):
1. Chorismate <=> Isochorismate (R01717, EC 5.4.4.2). Catalysed by isochorismate synthase: GM418_13750.
2. Isochorismate <=> 2-Succinyl-5-enolpyruvyl-6-hydroxy-3-cyclohexene-1-carboxylate. Isochorismate + 2-Oxoglutarate <=> 2-Succinyl-5-enolpyruvyl-6-hydroxy-3-cyclohexene-1-carboxylate + CO2 (R08165, EC 2.2.1.9). Catalysed by 2-succinyl-5-enolpyruvyl-6-hydroxy-3-cyclohexene-1-carboxylate synthase: menD (GM418_13755).
3. 2-Succinyl-5-enolpyruvyl-6-hydroxy-3-cyclohexene-1-carboxylate <=> (1R,6R)-6-Hydroxy-2-succinylcyclohexa-2,4-diene-1-carboxylate. Reaction R08166. No gene is listed for this step.
4. (1R,6R)-6-Hydroxy-2-succinylcyclohexa-2,4-diene-1-carboxylate <=> 2-Succinylbenzoate. 2-Succinylbenzoate + H2O <=> (1R,6R)-6-Hydroxy-2-succinylcyclohexa-2,4-diene-1-carboxylate (R04031, EC 4.2.1.113). Catalysed by o-succinylbenzoate synthase: menC (GM418_13770).
5. 2-Succinylbenzoate <=> 2-Succinylbenzoyl-CoA. ATP + 2-Succinylbenzoate + CoA <=> AMP + Diphosphate + 2-Succinylbenzoyl-CoA (R04030, EC 6.2.1.26). Catalysed by o-succinylbenzoate---CoA ligase: GM418_13775.
6. 2-Succinylbenzoyl-CoA <=> 1,4-Dihydroxy-2-naphthoyl-CoA. 2-Succinylbenzoyl-CoA <=> 1,4-Dihydroxy-2-naphthoyl-CoA + H2O (R07263, EC 4.1.3.36). Catalysed by naphthoate synthase: menB (GM418_13760).
7. 1,4-Dihydroxy-2-naphthoyl-CoA <=> 1,4-Dihydroxy-2-naphthoate. 1,4-Dihydroxy-2-naphthoyl-CoA + H2O <=> 1,4-Dihydroxy-2-naphthoate + CoA (R07262, EC 3.1.2.28). Catalysed by 1,4-dihydroxy-2-naphthoyl-CoA hydrolase: GM418_13745.
8. 1,4-Dihydroxy-2-naphthoate + all-trans-Polyprenyl diphosphate <=> Demethylmenaquinol. all-trans-Polyprenyl diphosphate + 1,4-Dihydroxy-2-naphthoate <=> Demethylmenaquinol + Diphosphate + CO2 (R10757, EC 2.5.1.74). Catalysed by 1,4-dihydroxy-2-naphthoate polyprenyltransferase: GM418_13765.
9. Demethylmenaquinol <=> Menaquinol. Demethylmenaquinol + S-Adenosyl-L-methionine <=> Menaquinol + S-Adenosyl-L-homocysteine (R09736, EC 2.1.1.163). Catalysed by demethylmenaquinone methyltransferase / 2-methoxy-6-polyprenyl-1,4-benzoquinol methylase: ubiE (GM418_05345).

Siroheme biosynthesis, glutamyl-tRNA => siroheme (module M00846, partly present):
1. L-Glutamyl-tRNA(Glu) <=> (S)-4-Amino-5-oxopentanoate. Reaction R04109 (GM418_11140), as in step 2 of module M00121.
2. (S)-4-Amino-5-oxopentanoate <=> 5-Aminolevulinate. Reaction R02272 (hemL), as in step 3 of module M00121.
3. 5-Aminolevulinate <=> Porphobilinogen. Reaction R00036 (hemB), as in step 4 of module M00121.
4. Porphobilinogen <=> Hydroxymethylbilane. Reaction R00084 (hemC), as in step 5 of module M00121.
5. Hydroxymethylbilane <=> Uroporphyrinogen III. Reaction R03165 (GM418_11130, GM418_11995), as in step 6 of module M00121.
6. Uroporphyrinogen III <=> Precorrin 2. 2 S-Adenosyl-L-methionine + Uroporphyrinogen III <=> 2 S-Adenosyl-L-homocysteine + Precorrin 2 (R03194, EC 2.1.1.107). Catalysed by uroporphyrin-III C-methyltransferase: cobA (GM418_18845).
7. Precorrin 2 <=> Sirohydrochlorin. Precorrin 2 + NAD+ <=> Sirohydrochlorin + NADH + H+ (R03947, EC 1.3.1.76). Catalysed by precorrin-2 dehydrogenase: GM418_18825.
8. Sirohydrochlorin <=> Siroheme. Reaction R02864. No gene is listed for this step.

Shikimate pathway, phosphoenolpyruvate + erythrose-4P => chorismate (module M00022, partly present):
1. Phosphoenolpyruvate + D-Erythrose 4-phosphate <=> 2-Dehydro-3-deoxy-D-arabino-heptonate 7-phosphate. Reaction R01826. No gene is listed for this step.
2. 2-Dehydro-3-deoxy-D-arabino-heptonate 7-phosphate <=> 3-Dehydroquinate. 2-Dehydro-3-deoxy-D-arabino-heptonate 7-phosphate <=> 3-Dehydroquinate + Orthophosphate (R03083, EC 4.2.3.4). Catalysed by 3-dehydroquinate synthase: aroB (GM418_06965).
3. 3-Dehydroquinate <=> 3-Dehydroshikimate. 3-Dehydroquinate <=> 3-Dehydroshikimate + H2O (R03084, EC 4.2.1.10). Catalysed by 3-dehydroquinate dehydratase II: aroQ (GM418_21820).
4. 3-Dehydroshikimate <=> Shikimate. Reaction R02413. No gene is listed for this step.
5. Shikimate <=> Shikimate 3-phosphate. ATP + Shikimate <=> ADP + Shikimate 3-phosphate (R02412, EC 2.7.1.71). Catalysed by shikimate kinase: GM418_15970.
6. Shikimate 3-phosphate <=> 5-O-(1-Carboxyvinyl)-3-phosphoshikimate. Phosphoenolpyruvate + Shikimate 3-phosphate <=> Orthophosphate + 5-O-(1-Carboxyvinyl)-3-phosphoshikimate (R03460, EC 2.5.1.19). Catalysed by 3-phosphoshikimate 1-carboxyvinyltransferase: GM418_06970.
7. 5-O-(1-Carboxyvinyl)-3-phosphoshikimate <=> Chorismate. 5-O-(1-Carboxyvinyl)-3-phosphoshikimate <=> Chorismate + Orthophosphate (R01714, EC 4.2.3.5). Catalysed by chorismate synthase: aroC (GM418_26780).

Threonine biosynthesis, aspartate => homoserine => threonine (module M00018, partly present):
1. L-Aspartate <=> 4-Phospho-L-aspartate. Reaction R00480 (GM418_14755, GM418_16810, thrA, GM418_27950), as in step 1 of module M00527.
2. 4-Phospho-L-aspartate <=> L-Aspartate 4-semialdehyde. Reaction R02291 (GM418_14455), as in step 2 of module M00527.
3. L-Aspartate 4-semialdehyde <=> L-Homoserine. L-Homoserine + NAD+ <=> L-Aspartate 4-semialdehyde + NADH + H+ (R01773, EC 1.1.1.3). Catalysed by bifunctional aspartokinase / homoserine dehydrogenase 1: thrA, GM418_27950. Alternatively: L-Homoserine + NADP+ <=> L-Aspartate 4-semialdehyde + NADPH + H+ (R01775, EC 1.1.1.3). Catalysed by bifunctional aspartokinase / homoserine dehydrogenase 1: thrA, GM418_27950.
4. L-Homoserine <=> O-Phospho-L-homoserine. Reaction R01771. No gene is listed for this step.
5. O-Phospho-L-homoserine <=> L-Threonine. O-Phospho-L-homoserine + H2O <=> L-Threonine + Orthophosphate (R01466, EC 4.2.3.1). Catalysed by threonine synthase: thrC (GM418_22695).

Ornithine-ammonia cycle (module M00978, partly present):
1. Ammonia <=> L-Glutamine. ATP + L-Glutamate + Ammonia <=> ADP + Orthophosphate + L-Glutamine (R00253, EC 6.3.1.2). Catalysed by glutamine synthetase: GM418_15245, GM418_16635, GM418_16655, GM418_16660.
2. L-Glutamine <=> Carbamoyl phosphate. 2 ATP + L-Glutamine + HCO3- + H2O <=> 2 ADP + Orthophosphate + L-Glutamate + Carbamoyl phosphate (R00575, EC 6.3.5.5). Catalysed by carbamoyl-phosphate synthase large subunit: GM418_12150, carB (GM418_17225); carbamoyl-phosphate synthase small subunit: carA (GM418_17230).
3. Carbamoyl phosphate <=> L-Citrulline. Carbamoyl phosphate + L-Ornithine <=> Orthophosphate + L-Citrulline (R01398, EC 2.1.3.3). Catalysed by ornithine carbamoyltransferase: argF (GM418_21795).
4. L-Citrulline <=> N-(L-Arginino)succinate. ATP + L-Citrulline + L-Aspartate <=> AMP + Diphosphate + N-(L-Arginino)succinate (R01954, EC 6.3.4.5). Catalysed by argininosuccinate synthase: GM418_17245.
5. N-(L-Arginino)succinate <=> L-Arginine. N-(L-Arginino)succinate <=> Fumarate + L-Arginine (R01086, EC 4.3.2.1). Catalysed by argininosuccinate lyase: argH (GM418_17335), GM418_19230, GM418_29945.
6. L-Arginine <=> CO2 + Ammonia. Reaction R13308. No gene is listed for this step.

Glyoxylate cycle (module M00012, partly present):
1. Acetyl-CoA + Oxaloacetate <=> Citrate. Citrate + CoA <=> Acetyl-CoA + H2O + Oxaloacetate (R00351, EC 2.3.3.1). Catalysed by citrate synthase: GM418_03790, GM418_05890.
2. Citrate <=> cis-Aconitate. Citrate <=> cis-Aconitate + H2O (R01325, EC 4.2.1.3). Catalysed by aconitate hydratase: GM418_03775, GM418_04505.
3. cis-Aconitate <=> Isocitrate. Isocitrate <=> cis-Aconitate + H2O (R01900, EC 4.2.1.3). Catalysed by aconitate hydratase: GM418_03775, GM418_04505.
4. Isocitrate <=> Glyoxylate. Reaction R00479. No gene is listed for this step.
5. Acetyl-CoA + Glyoxylate => (S)-Malate. Reaction R00472 or R00473 then R10612. No gene is listed for this step.
6. (S)-Malate <=> Oxaloacetate. (S)-Malate + NAD+ <=> Oxaloacetate + NADH + H+ (R00342, EC 1.1.1.37). Catalysed by malate dehydrogenase: mdh (GM418_09295).

Phenylalanine biosynthesis, chorismate => phenylpyruvate => phenylalanine (module M00024, partly present):
1. Chorismate <=> Prephenate (R01715, EC 5.4.99.5). Catalysed by chorismate mutase: GM418_12010.
2. Prephenate <=> Phenylpyruvate. Prephenate <=> Phenylpyruvate + H2O + CO2 (R01373, EC 4.2.1.51). Catalysed by prephenate dehydratase: GM418_28375.
3. Phenylpyruvate <=> L-Phenylalanine. L-Phenylalanine + 2-Oxoglutarate <=> Phenylpyruvate + L-Glutamate (R00694, EC 2.6.1.1, 2.6.1.9). Catalysed by aspartate aminotransferase: GM418_09520, GM418_11230; histidinol-phosphate aminotransferase: hisC.

Further reactions:
2-Phosphoglycolate <=> Glycolate. 2-Phosphoglycolate + H2O <=> Glycolate + Orthophosphate (R01334, EC 3.1.3.18). Catalysed by phosphoglycolate phosphatase: GM418_13145.
Glycine <=> L-Serine. 5,10-Methylenetetrahydrofolate + Glycine + H2O <=> Tetrahydrofolate + L-Serine (R00945, EC 2.1.2.1). Catalysed by glycine hydroxymethyltransferase: GM418_24515.
Hydroxypyruvate <=> D-Glycerate. D-Glycerate + NAD+ <=> Hydroxypyruvate + NADH + H+ (R01388, EC 1.1.1.26, 1.1.1.29). Catalysed by glyoxylate reductase: GM418_30515; glycerate dehydrogenase: GM418_08455.
Glycine <=> Ammonia. Glycine + Tetrahydrofolate + NAD+ <=> 5,10-Methylenetetrahydrofolate + Ammonia + CO2 + NADH + H+ (R01221, EC 1.4.1.27). Catalysed by glycine cleavage system P protein (glycine dehydrogenase): gcvP (GM418_16095); dihydrolipoyl dehydrogenase: lpdA (GM418_04525), lpdA (GM418_16285); glycine cleavage system T protein (aminomethyltransferase): gcvT (GM418_04065); glycine cleavage system H protein: gcvH (GM418_10225).
2-Methoxy-6-all-trans-polyprenyl-1,4-benzoquinol <=> 5-Methoxy-2-methyl-3-(all-trans-polyprenyl)benzene-1,4-diol. S-Adenosyl-L-methionine + 2-Methoxy-6-all-trans-polyprenyl-1,4-benzoquinol <=> S-Adenosyl-L-homocysteine + 5-Methoxy-2-methyl-3-(all-trans-polyprenyl)benzene-1,4-diol (R09737, EC 2.1.1.201). Catalysed by demethylmenaquinone methyltransferase / 2-methoxy-6-polyprenyl-1,4-benzoquinol methylase: ubiE.
3,4-Dihydroxy-L-phenylalanine <=> 4,5-seco-Dopa. 3,4-Dihydroxy-L-phenylalanine + Oxygen <=> 4,5-seco-Dopa (R08836, EC 1.13.11.-). Catalysed by 4,5-DOPA dioxygenase extradiol: ygiD (GM418_00860).
D-Fructose 6-phosphate <=> D-Mannose 6-phosphate. D-Mannose 6-phosphate <=> D-Fructose 6-phosphate (R00772, EC 5.3.1.8). Catalysed by mannose-6-phosphate isomerase: GM418_01355.
D-Mannose 6-phosphate <=> D-Mannose 1-phosphate (R01818, EC 5.4.2.8). Catalysed by phosphomannomutase: glmM (GM418_14715).
D-Mannose 1-phosphate <=> GDP-mannose. GTP + D-Mannose 1-phosphate <=> Diphosphate + GDP-mannose (R00885, EC 2.7.7.13). Catalysed by mannose-1-phosphate guanylyltransferase: GM418_00130; mannose-1-phosphate guanylyltransferase: GM418_13270, GM418_22075.
L-Galactose <=> L-Galactono-1,4-lactone. L-Galactose + NAD+ <=> L-Galactono-1,4-lactone + NADH + H+ (R07675, EC 1.1.1.122). Catalysed by D-threo-aldose 1-dehydrogenase: GM418_23515.
Anthraniloyl-CoA <=> 2-Methylquinolin-4-ol. Anthraniloyl-CoA + 2 Malonyl-CoA <=> 2-Methylquinolin-4-ol + 3 CO2 + 3 CoA (R12049, EC 2.3.1.-). Catalysed by acyl carrier protein: GM418_07140, GM418_12755.
Indoleglycerol phosphate <=> Indole. Indoleglycerol phosphate <=> Indole + D-Glyceraldehyde 3-phosphate (R02340, EC 4.2.1.20). Catalysed by tryptophan synthase alpha chain: GM418_10720; tryptophan synthase beta chain: trpB; tryptophan synthase beta chain: GM418_11630.
L-Methionine <=> S-Adenosyl-L-methionine. Orthophosphate + Diphosphate + S-Adenosyl-L-methionine <=> ATP + L-Methionine + H2O (R00177, EC 2.5.1.6). Catalysed by S-adenosylmethionine synthetase: GM418_09005.
L-Tryptophan <=> Tryptamine. L-Tryptophan <=> Tryptamine + CO2 (R00685, EC 4.1.1.105, 4.1.1.28). Catalysed by aromatic-L-amino-acid/L-tryptophan decarboxylase: GM418_16915.
ADP-glucose <=> Amylose. ADP-glucose + Amylose <=> ADP + Amylose (R02421, EC 2.4.1.21). Catalysed by starch synthase: GM418_12280.
Amylose <=> Starch (R02110, EC 2.4.1.18). Catalysed by 1,4-alpha-glucan branching enzyme: GM418_07810, GM418_29730.
L-Arogenate <=> L-Phenylalanine. L-Arogenate <=> L-Phenylalanine + H2O + CO2 (R00691, EC 4.2.1.51). Catalysed by prephenate dehydratase: GM418_28375.
trans,trans-Farnesyl diphosphate <=> di-trans,poly-cis-Undecaprenyl diphosphate. trans,trans-Farnesyl diphosphate + 8 Isopentenyl diphosphate <=> di-trans,poly-cis-Undecaprenyl diphosphate + 8 Diphosphate (R06447, EC 2.5.1.31). Catalysed by undecaprenyl diphosphate synthase: GM418_18000.
trans,trans-Farnesyl diphosphate <=> all-trans-Octaprenyl diphosphate. trans,trans-Farnesyl diphosphate + 5 Isopentenyl diphosphate <=> all-trans-Octaprenyl diphosphate + 5 Diphosphate (R09248, EC 2.5.1.90). Catalysed by octaprenyl-diphosphate synthase: GM418_11820.
S-Farnesyl protein <=> Protein C-terminal S-farnesyl-L-cysteine. S-Farnesyl protein + H2O <=> Protein C-terminal S-farnesyl-L-cysteine + Peptide (R09845, EC 3.4.24.84). Catalysed by STE24 endopeptidase: GM418_25175.
Acyl-carrier protein + Malonyl-CoA <=> Malonyl-[acyl-carrier protein]. Malonyl-CoA + Acyl-carrier protein <=> CoA + Malonyl-[acyl-carrier protein] (R01626, EC 2.3.1.39). Catalysed by [acyl-carrier-protein] S-malonyltransferase: fabD (GM418_04920).
Acetyl-CoA <=> Malonyl-CoA. ATP + Acetyl-CoA + HCO3- <=> ADP + Orthophosphate + Malonyl-CoA (R00742, EC 6.4.1.2). Catalysed by acetyl-CoA carboxylase, biotin carboxylase subunit: accC (GM418_31330).
Acetaldehyde <=> Acetate. Acetaldehyde + NAD+ + H2O <=> Acetate + NADH + H+ (R00710, EC 1.2.1.3). Catalysed by aldehyde dehydrogenase (NAD+): GM418_12005.
Acetate <=> Acetyl-CoA. ATP + Acetate + CoA <=> AMP + Diphosphate + Acetyl-CoA (R00235, EC 6.2.1.1). Catalysed by acetyl-CoA synthetase: acs (GM418_02700), GM418_24625.
cis-beta-D-Glucosyl-2-hydroxycinnamate <=> cis-2-Hydroxycinnamate. cis-beta-D-Glucosyl-2-hydroxycinnamate + H2O <=> cis-2-Hydroxycinnamate + D-Glucose (R04998, EC 3.2.1.21). Catalysed by beta-glucosidase: GM418_03535, GM418_10470, GM418_10475, GM418_19250, GM418_26405.
Malonyl-CoA <=> Dodecanoyl-[acyl-carrier protein]. Malonyl-CoA + Acetyl-CoA <=> Dodecanoyl-[acyl-carrier protein] (R11671). Catalysed by 3-oxoacyl-[acyl-carrier protein] reductase: GM418_14920, GM418_15315, GM418_25890, GM418_27410, fabG (GM418_27445); enoyl-[acyl-carrier protein] reductase I: GM418_27970; [acyl-carrier-protein] S-malonyltransferase: fabD.
L-Aspartate <=> Oxaloacetate. L-Aspartate + 2-Oxoglutarate <=> Oxaloacetate + L-Glutamate (R00355, EC 2.6.1.1). Catalysed by aspartate aminotransferase: GM418_09520, GM418_11230.
